Phenylalanine metabolism in Escherichia coli P0299438 6
Subsystem of AGORA2 Escherichia coli P0299438 6, a genome-scale metabolic model of Escherichia coli P0299438 6, version 2.01. It holds 26 reactions and 28 genes.

1. 3-hydroxycinnamate hydroxylase, EC 1.14.13.-
   3-hydroxycinnamic acid + H+ + NADH + O2 → 2,3-dihydroxicinnamic acid + H2O + NAD+  (cytosol)
   Genes: ECP02994386_RS01885

2. 3-(3-hydroxy-phenyl)propionate hydroxylase, EC 1.14.13.-
   3-(3-hydroxy-phenyl)propionate + H+ + NADH + O2 → 3-(2,3-Dihydroxyphenyl)propanoate + H2O + NAD+  (cytosol)
   Genes: ECP02994386_RS01885

3. Cinnamate dioxygenase, EC 1.14.12.19, 1.14.12.-
   trans-Cinnamate + H+ + NADH + O2 → cis-3-(3-carboxyethenyl)-3,5-cyclohexadiene-1,2-diol + NAD+  (cytosol)
   Genes: ECP02994386_RS14105 or ECP02994386_RS14110

4. 2,3-dihydroxycinnamate dehydrogenase, EC 1.3.1.87
   cis-3-(3-carboxyethenyl)-3,5-cyclohexadiene-1,2-diol + NAD+ → 2,3-dihydroxicinnamic acid + H+ + NADH  (cytosol)
   Genes: ECP02994386_RS14120

5. 3-deoxy-D-arabino-heptulosonate 7-phosphate synthetase, EC 4.1.2.15
   D-Erythrose 4-phosphate + H2O + Phosphoenolpyruvate → 2-Dehydro-3-deoxy-D-arabino-heptonate 7-phosphate + phosphate  (cytosol)
   Genes: unknown gene and (ECP02994386_RS09360 or ECP02994386_RS14450 or ECP02994386_RS03895) and unknown gene

6. 3-dehydroquinate synthase, EC 4.2.3.4
   2-Dehydro-3-deoxy-D-arabino-heptonate 7-phosphate → 3-Dehydroquinate + phosphate  (cytosol)
   Genes: ECP02994386_RS18740

7. 3-dehydroquinate dehydratase, irreversible, EC 4.2.1.10
   3-Dehydroquinate → 3-Dehydroshikimate + H2O  (cytosol)
   Genes: ECP02994386_RS09295

8. shikimate dehydrogenase, EC 1.1.1.25
   3-Dehydroshikimate + H+ + NADPH ⇌ NADP+ + Shikimate  (cytosol)
   Genes: ECP02994386_RS25195 or ECP02994386_RS09290

9. shikimate kinase, EC 2.7.1.71
   ATP + Shikimate → ADP + H+ + Shikimate 5-phosphate  (cytosol)
   Genes: 1116041.3.3652_1.peg

10. 3-phosphoshikimate 1-carboxyvinyltransferase, EC 2.5.1.19
   Phosphoenolpyruvate + Shikimate 5-phosphate ⇌ 5-O-(1-Carboxyvinyl)-3-phosphoshikimate + phosphate  (cytosol)
   Genes: 1116041.3.993_6.peg

11. chorismate synthase, EC 4.2.3.5
   5-O-(1-Carboxyvinyl)-3-phosphoshikimate → chorismate + phosphate  (cytosol)
   Genes: 1116041.3.2502_9.peg

12. chorismate mutase, EC 5.4.99.5
   chorismate → Prephenate  (cytosol)
   Genes: 1116041.3.2789_10_13.peg or 1116041.3.2790_10_23.peg or 1116041.3.480_10.peg

13. L-arogenate:2-oxoglutarate aminotransferase, EC 2.6.1.57
   L-Arogenate + Oxaloacetate ⇌ L-aspartate + Prephenate  (cytosol)
   Genes: 1116041.3.1013_21.peg or 1116041.3.2150_20.peg or 1116041.3.4421_16.peg or 1116041.3.4801_21.peg

14. prephenate dehydratase, EC 4.2.1.51
   H+ + Prephenate → CO2 + H2O + keto-phenylpyruvate  (cytosol)
   Genes: 1116041.3.2789_10_13.peg

15. Phenylalanine Transaminase, EC 2.6.1.1, 2.6.1.42, 2.6.1.5, 2.6.1.57, 2.6.1.58, 2.6.1.9
   2-Oxoglutarate + L-phenylalanine ⇌ L-glutamate + keto-phenylpyruvate  (cytosol)
   Genes: 1116041.3.1013_21.peg or 1116041.3.2150_20.peg or 1116041.3.4421_16.peg or 1116041.3.4801_21.peg

16. 2-hydroxy-6-ketonona-2,4-dienedioic acid hydrolase, EC 3.7.1.-
   H2O + 2-Hydroxy-6-oxonona-2,4-diene-1,9-dioate → H+ + 2-Oxopent-4-enoate + Succinate  (cytosol)
   Genes: ECP02994386_RS01895

17. 2-oxopent-4-enoate hydratase, EC 4.2.1.80
   H2O + 2-Oxopent-4-enoate → 4-Hydroxy-2-oxopentanoate  (cytosol)
   Genes: ECP02994386_RS01900

18. 4-hydroxy-2-oxopentanoate aldolase, EC 4.1.3.39
   4-Hydroxy-2-oxopentanoate → Acetaldehyde + Pyruvate  (cytosol)
   Genes: ECP02994386_RS01910

19. 2-hydroxy-6-ketononotrienedioate hydrolase, EC 3.7.1.14
   H2O + 2-hydroxy-6-ketononatrienedioate → Fumarate + H+ + 2-Oxopent-4-enoate  (cytosol)
   Genes: ECP02994386_RS01895

20. Melilotate 3-monooxygenase, EC 1.14.13.4
   H+ + Melilotate + NADH + O2 → 3-(2,3-Dihydroxyphenyl)propanoate + H2O + NAD+  (cytosol)
   Genes: ECP02994386_RS01885

21. Phenylpropanoate Dioxygenase, EC 1.14.12.19
   H+ + NADH + O2 + Phenylpropanoate → cis-3-(3-carboxyethyl)-3,5-cyclohexadiene-1,2-diol + NAD+  (cytosol)
   Genes: ECP02994386_RS14105 or ECP02994386_RS14110 or (ECP02994386_RS14115 and ECP02994386_RS14125)

22. 2,3-dihydroxyphenylpropionate dehydrogenase, EC 1.3.1.87
   cis-3-(3-carboxyethyl)-3,5-cyclohexadiene-1,2-diol + NAD+ → 3-(2,3-Dihydroxyphenyl)propanoate + H+ + NADH  (cytosol)
   Genes: ECP02994386_RS14120

23. Phenylacetaldehyde:NAD+ Oxidoreductase Phenylalanine Metabolism Styrene Degradation, EC 1.2.1.5
   H2O + NAD+ + phenylacetaldehyde → 2 H+ + NADH + phenylacetate  (cytosol)
   Genes: ECP02994386_RS07840

24. Phenylacetate Coenzyme A Ligase, EC 6.2.1.30
   ATP + CoA + phenylacetate → AMP + phenylacetyl-CoA(4-) + Diphosphate  (cytosol)
   Genes: ECP02994386_RS07905

25. predicted multicomponent oxygenase/reductase subunit for phenylacetic acid degradation, EC 1.14.13.149
   H2O + O2 + phenylacetyl-CoA(4-) → cis-dihydrodiol derivative of phenylacetyl-CoA  (cytosol)

26. Beta-ketoadipyl-CoA thiolase, EC 2.3.1.16
   CoA + cis-dihydrodiol derivative of phenylacetyl-CoA + H2O → Acetyl-CoA + 3-hydroxyadipyl-CoA  (cytosol)

Genes: ECP02994386_RS01885, 1116041.3.2789_10_13.peg, 1116041.3.2790_10_23.peg, 1116041.3.480_10.peg, 1116041.3.2502_9.peg, ECP02994386_RS14105, ECP02994386_RS14110, ECP02994386_RS09360, ECP02994386_RS14450, ECP02994386_RS03895, ECP02994386_RS14120, ECP02994386_RS18740, ECP02994386_RS09295, ECP02994386_RS01895, ECP02994386_RS01910, 1116041.3.1013_21.peg, 1116041.3.2150_20.peg, 1116041.3.4421_16.peg, 1116041.3.4801_21.peg, ECP02994386_RS01900, ECP02994386_RS07905, ECP02994386_RS14115, ECP02994386_RS14125, 1116041.3.993_6.peg, ECP02994386_RS25195, ECP02994386_RS09290, 1116041.3.3652_1.peg, ECP02994386_RS07840